Inositol phosphate metabolism in Cutibacterium acnes HL044PA1
Subsystem of AGORA2 Cutibacterium acnes HL044PA1, a genome-scale metabolic model of Cutibacterium acnes HL044PA1, version 2.01. It holds 7 reactions and 7 genes.

1. inositol 2 dehydrogenase (INS2D), EC 1.1.1.18
   myo-inositol + NAD+ -> 2-Inosose + H+ + NADH  (cytosol)
   Genes: HMPREF9607_RS06160 or HMPREF9607_RS06140

2. 2-Inosose dehydratase (2INSD), EC 4.2.1.44
   2-Inosose -> D-2,3-Diketo 4-deoxy-epi-inositol + H2O  (cytosol)
   Genes: HMPREF9607_RS06155

3. D-2,3-Diketo 4-deoxy-epi-inositol dehydratase (DKDID), EC 3.7.1
   D-2,3-Diketo 4-deoxy-epi-inositol + H2O -> 2-deoxy-5-keto-D-gluconic acid + H+  (cytosol)
   Genes: HMPREF9607_RS06125

4. 5-deoxy-glucuronate isomerase (EC 5.3.1.-) (5DGCLURI), EC 5.3.1.30
   5-Deoxy glucuronic acid <-> 2-deoxy-5-keto-D-gluconic acid  (cytosol)
   Genes: HMPREF9607_RS06120

5. 2-Deoxy-5-Keto-D-gluconate kinase (D5KGK), EC 2.7.1.92
   ATP + 2-deoxy-5-keto-D-gluconic acid -> ADP + 6-phosphonato-5-dehydro-2-deoxy-D-gluconate(3-) + H+  (cytosol)
   Genes: HMPREF9607_RS06120 and HMPREF9607_RS06110

6. 2-Deoxy-5-keto-D-gluconate 6-phosphate aldolase (D5KGPA), EC 4.1.2.29
   6-phosphonato-5-dehydro-2-deoxy-D-gluconate(3-) -> Dihydroxyacetone phosphate + 3-oxopropanoate  (cytosol)
   Genes: HMPREF9607_RS06115

7. D-2,3-Dikety 4-deoxy-epi-inisitol dehydratase (DKDID2), EC 3.7.1.22
   D-2,3-Diketo 4-deoxy-epi-inositol + H2O -> 5-Deoxy glucuronic acid + H+  (cytosol)
   Genes: HMPREF9607_RS06125

Genes: HMPREF9607_RS06155, HMPREF9607_RS06120, HMPREF9607_RS06110, HMPREF9607_RS06115, HMPREF9607_RS06125, HMPREF9607_RS06160, HMPREF9607_RS06140